Sulfur metabolism in an organism or community that the file does not name
Subsystem of P3_C3 (Mvgnu/glyclact), a genome-scale metabolic model of an organism or community that the file does not name. It holds 3 reactions.
The model file names no subsystems; reactions are grouped by the subsystem or pathway that their identifiers have in BiGG, VMH, KEGG or MetaCyc, so a group may be only a fragment of its pathway.

1. Metanesulfonate reductase  NADPH2, EC 1.8.2.2
   Methanethiol + 3 H2O + 3 NADP+ <=> 4 H+ + Methanesulfonate + 3 NADPH  (cytosol)

2. Thiosulfate Reductase, EC 2.8.1.3
   Oxidized glutathione + Hydrogen sulfide + Sulfite => 2 Reduced glutathione + Thiosulfate  (cytosol)

3. PAPSSH, EC 3.6.2.2
   2 H+ + Adenosine 3',5'-bisphosphate + Sulfate <=> H2O + 3'-Phosphoadenylyl sulfate  (cytosol)